One subsystem of SRR9275430.asm1 (Gibbons-Lab/2021_microbiome_course_data), a genome-scale metabolic model of an organism or community that the file does not name: 3 reactions.
The model file names no subsystems; reactions are grouped by the subsystem or pathway that their identifiers have in BiGG, VMH, KEGG or MetaCyc, so a group may be only a fragment of its pathway.

- Flavin mononucleotide reduced C17H21N4O9P + Hexanesulfonate + O2 → FMN C17H19N4O9P + H2O + H+ + Hexanal + Sulfite in the cytosol. FMN dependent monooxygenase  hexanesulfonate, no gene assigned.
- 3 H2O + Hydrogen sulfide + 3 NADP+ ⇌ 5 H+ + 3 NADPH + Sulfite in the cytosol. Sulfite reductase  NADPH2 (EC 1.8.1.2), no gene assigned.
- Flavin mononucleotide reduced C17H21N4O9P + O2 + Taurine → Aminoacetaldehyde C2H5NO + FMN C17H19N4O9P + H2O + H+ + Sulfite in the cytosol. FMN dependent monooxygenase  taurine, no gene assigned.

Subsystem: Phosphate and sulfur